AGORA2 Escherichia coli SE11: Arginine and proline metabolism
Organism: Escherichia coli SE11
32 reactions and 29 genes.

1. 5-deoxyadenosine nuclosidase (5DOAN)
   5-Deoxyadenosine + H2O → 5-deoxyribose + Adenine  (cytosol)

2. Trans-aconitate methyltransferase (ACONMT), EC 2.1.1.144
   trans-Aconitate + S-Adenosyl-L-methionine → E-3-carboxy-2-pentenedioate 6-methyl ester + S-Adenosyl-L-homocysteine  (cytosol)
   Genes: 6666666.59080.peg.1767

3. acetylornithine transaminase (ACOTA), EC 2.6.1.11
   N(2)-acetyl-L-ornithine + 2-Oxoglutarate ⇌ 2-acetamido-5-oxopentanoate + L-glutamate  (cytosol)
   Genes: 409438.11.4430_7.peg

4. glutamate 5-kinase (GLU5K), EC 2.7.2.11
   ATP + L-glutamate → ADP + L-Glutamate 5-phosphate  (cytosol)
   Genes: 409438.11.382.peg

5. Glutamate-5-semialdehyde dehydrogenase, reversible (G5SDr), EC 1.2.1.41
   L-Glutamate 5-phosphate + H+ + NADPH ⇌ L-Glutamate 5-semialdehyde + NADP+ + phosphate  (cytosol)
   Genes: 409438.11.383.peg

6. ornithine transacetylase (ORNTAC), EC 2.3.1.35
   N(2)-acetyl-L-ornithine + L-glutamate ⇌ N-acetyl-L-glutamate(2-) + Ornithine  (cytosol)
   Genes: 409438.11.4429_17.peg

7. acetylglutamate kinase (ACGK), EC 2.7.2.8
   N-acetyl-L-glutamate(2-) + ATP → N-acetyl-L-gamma-glutamyl phosphate(3-) + ADP  (cytosol)
   Genes: 6666666.59080.peg.4481

8. Adenosylmethionine Decarboxylase (ADMDC), EC 4.1.1.50
   S-Adenosyl-L-methionine + H+ → S-Adenosylmethioninamine + CO2  (cytosol)

9. allophanate hydrolase (ALPHNH), EC 3.5.1.54
   Allophanate + H2O + 3 H+ → 2 CO2 + 2 Ammonium  (cytosol)
   Genes: 6666666.59080.peg.913 and 6666666.59080.peg.914

10. arginine decarboxylase (ARGDC), EC 4.1.1.19
   L-arginine + H+ → agmatinium(2+) + CO2  (cytosol)
   Genes: 6666666.59080.peg.3425 or 6666666.59080.peg.4653

11. agmatinase (AGMT), EC 3.5.3.11
   agmatinium(2+) + H2O → Putrescine + Urea  (cytosol)
   Genes: 6666666.59080.peg.3423

12. Putrescine Transaminase (PTRCTA), EC 2.6.1.29
   2-Oxoglutarate + Putrescine → 4-Aminobutanal + L-glutamate  (cytosol)
   Genes: 6666666.59080.peg.3570

13. Arginine succinyltransferase (AST), EC 2.3.1.109
   L-arginine + Succinyl-CoA → CoA + H+ + N2-Succinyl-L-arginine  (cytosol)
   Genes: 6666666.59080.peg.2087

14. Succinylarginine dihydrolase (SADH), EC 2.6.1.69
   2 H2O + 2 H+ + N2-Succinyl-L-arginine → CO2 + 2 Ammonium + N2-Succinyl-L-ornithine  (cytosol)
   Genes: 6666666.59080.peg.2085

15. Succinylornithine transaminase (SOTA), EC 2.6.1.81
   2-Oxoglutarate + N2-Succinyl-L-ornithine → L-glutamate + N2-Succinyl-L-glutamate 5-semialdehyde  (cytosol)
   Genes: 6666666.59080.peg.2088

16. Succinylglutamic semialdehyde dehydrogenase (SGSAD), EC 1.2.1.71
   H2O + NAD+ + N2-Succinyl-L-glutamate 5-semialdehyde → 2 H+ + NADH + N2-Succinyl-L-glutamate  (cytosol)
   Genes: 6666666.59080.peg.2086

17. Succinylglutamate desuccinylase (SGDS), EC 3.5.1.96
   H2O + N2-Succinyl-L-glutamate → L-glutamate + Succinate  (cytosol)
   Genes: 6666666.59080.peg.2084

18. Carbamate kinase (CBMK)
   ATP + CO2 + Ammonium → ADP + Carbamoyl phosphate + 2 H+  (cytosol)
   Genes: 6666666.59080.peg.476 or 6666666.59080.peg.682

19. N-acetylornithine carbamoyltransferase (ACOCT), EC 2.1.3.9
   N(2)-acetyl-L-ornithine + Carbamoyl phosphate → N-Acetyl-L-citrulline + phosphate  (cytosol)
   Genes: 6666666.59080.peg.4797

20. L-Erythro-4-Hydroxyglutamate:2-Oxoglutarate Aminotransferase (EHGLAT), EC 2.6.1.1
   2-Oxoglutarate + erythro-4-hydroxy-L-glutamate(1-) → 4-hydroxy-2-oxoglutarate(2-) + L-glutamate  (cytosol)
   Genes: 6666666.59080.peg.1131 or 6666666.59080.peg.4854

21. 2-dehydro-3-deoxy-phosphogluconate aldolase (DDPGA), EC 4.1.2.14
   4-hydroxy-2-oxoglutarate(2-) ⇌ glyoxylate + Pyruvate  (cytosol)
   Genes: 6666666.59080.peg.2200 and 6666666.59080.peg.2200

22. gamma-glutamyl-gamma aminobutyric acid dehydrogenase (GGGABADr), EC 1.2.1.-
   gamma-glutamyl-gamma-butyraldehyde + H2O + NADP+ ⇌ gamma-glutamyl-gamma aminobutyric acid + 2 H+ + NADPH  (cytosol)
   Genes: 6666666.59080.peg.1502

23. Gamma-glutamyl-gamma aminobutyric acid dehydrogenase, NAD (GGGABARr), EC 1.2.1.-
   gamma-glutamyl-gamma-butyraldehyde + H2O + NAD+ ⇌ gamma-glutamyl-gamma aminobutyric acid + 2 H+ + NADH  (cytosol)
   Genes: 6666666.59080.peg.1502

24. methylthioadenosine nucleosidase (MTAN), EC 3.2.2.16
   5-Methylthioadenosine + H2O → 5-Methylthio-D-ribose + Adenine  (cytosol)
   Genes: 6666666.59080.peg.286 and 6666666.59080.peg.286

25. L-ProlineNADP+ 5-oxidoreductase (P5CRyr), EC 1.5.1.2
   NADP+ + L-proline ⇌ 1-Pyrroline-5-carboxylate + 2 H+ + NADPH  (cytosol)
   Genes: 6666666.59080.peg.542

26. L-ProlineNAD+ 5-Oxidoreductase (PRO1x), EC 1.5.1.2, 1.5.99.8
   NAD+ + L-proline → 1-Pyrroline-5-carboxylate + 2 H+ + NADH  (cytosol)
   Genes: 6666666.59080.peg.542

27. Proline Dehydrogenase (PROD2), EC 1.5.-.-, 1.5.99.8
   FAD + L-proline → 1-Pyrroline-5-carboxylate + FADH2 + H+  (cytosol)
   Genes: 6666666.59080.peg.1222

28. Proline dehydrogenase (trans-4-Hydroxy-L-proline) (PROD3), EC 1.5.99.8
   trans-4-hydroxy-L-proline + FAD ⇌ L-1-Pyrroline-3-hydroxy-5-carboxylate + FADH2 + H+  (cytosol)
   Genes: 6666666.59080.peg.1222

29. Glutathionylspermidine amidase (GSPMDA), EC 3.5.1.78
   Glutathionylspermidine + H2O → Reduced glutathione + Spermidine  (cytosol)
   Genes: 6666666.59080.peg.3492

30. Glutathionylspermidine synthetase (GSPMDS), EC 6.3.1.8
   ATP + Reduced glutathione + Spermidine → ADP + Glutathionylspermidine + H+ + phosphate  (cytosol)
   Genes: 6666666.59080.peg.3492

31. Spermidine acetyltransferase (SPMDAT1), EC 2.3.1.57
   Acetyl-CoA + Spermidine → N(1)-acetylspermidinium(2+) + CoA + H+  (cytosol)
   Genes: 6666666.59080.peg.1871

32. Spermidine acetyltransferase (N8) (SPMDAT2), EC 2.3.1.57, 2.6.1.29
   Acetyl-CoA + Spermidine → CoA + H+ + N(8)-acetylspermidinium(2+)  (cytosol)
   Genes: 6666666.59080.peg.1871

Genes: 6666666.59080.peg.4481, 6666666.59080.peg.4797, 6666666.59080.peg.1767, 409438.11.4430_7.peg, 6666666.59080.peg.3423, 6666666.59080.peg.913, 6666666.59080.peg.914, 6666666.59080.peg.3425, 6666666.59080.peg.4653, 6666666.59080.peg.2087, 6666666.59080.peg.476, 6666666.59080.peg.682, 6666666.59080.peg.2200, 6666666.59080.peg.1131, 6666666.59080.peg.4854, 409438.11.383.peg, 6666666.59080.peg.1502, 409438.11.382.peg, 6666666.59080.peg.3492, 6666666.59080.peg.286, 409438.11.4429_17.peg, 6666666.59080.peg.542, 6666666.59080.peg.1222, 6666666.59080.peg.3570, 6666666.59080.peg.2085, 6666666.59080.peg.2084, 6666666.59080.peg.2086, 6666666.59080.peg.2088, 6666666.59080.peg.1871